# Metabolic pathways - Crystallibacter crystallopoietes (part 4 of 8)
KEGG pathway acry01100
Organism: Crystallibacter crystallopoietes (Prokaryotes > Bacteria > Actinomycetota > Crystallibacter)
The steps and any description are KEGG's general ones. This genome's genes are matched to them by orthology.

## Lysine degradation, bacteria, L-lysine => glutarate => succinate/acetyl-CoA (module M00957, partly present)
7) From the product of step 4: Glutarate <=> Glutaryl-CoA. Reaction R13035. No gene is listed for this step.
8) Glutaryl-CoA <=> Crotonoyl-CoA. Glutaryl-CoA + Electron-transferring flavoprotein <=> Crotonoyl-CoA + Reduced electron-transferring flavoprotein + CO2 (R02488, EC 1.3.8.6). Catalysed by glutaryl-CoA dehydrogenase: AC20117_03885, AC20117_05240, AC20117_06900, AC20117_09920, AC20117_12235, AC20117_12310.
9) Crotonoyl-CoA <=> (S)-3-Hydroxybutanoyl-CoA. Reaction R03026 (AC20117_02420, AC20117_07510), as in step 26 of module M00087.
10) (S)-3-Hydroxybutanoyl-CoA <=> Acetoacetyl-CoA. Reaction R01975. No gene is listed for this step.
11) Acetoacetyl-CoA <=> Acetyl-CoA. Reaction R00238 (AC20117_01675, AC20117_04710, AC20117_06905, AC20117_18460, AC20117_17700), as in step 28 of module M00087.

## Shikimate pathway, phosphoenolpyruvate + erythrose-4P => chorismate (module M00022, partly present)
1) Phosphoenolpyruvate + D-Erythrose 4-phosphate <=> 2-Dehydro-3-deoxy-D-arabino-heptonate 7-phosphate. Phosphoenolpyruvate + D-Erythrose 4-phosphate + H2O <=> 2-Dehydro-3-deoxy-D-arabino-heptonate 7-phosphate + Orthophosphate (R01826, EC 2.5.1.54). Catalysed by 3-deoxy-7-phosphoheptulonate synthase: AC20117_02540, AC20117_17235.
2) 2-Dehydro-3-deoxy-D-arabino-heptonate 7-phosphate <=> 3-Dehydroquinate. 2-Dehydro-3-deoxy-D-arabino-heptonate 7-phosphate <=> 3-Dehydroquinate + Orthophosphate (R03083, EC 4.2.3.4). Catalysed by 3-dehydroquinate synthase: AC20117_19145.
3) 3-Dehydroquinate <=> 3-Dehydroshikimate. 3-Dehydroquinate <=> 3-Dehydroshikimate + H2O (R03084, EC 4.2.1.10). Catalysed by 3-dehydroquinate dehydratase II: AC20117_02685.
4) 3-Dehydroshikimate <=> Shikimate. Reaction R02413. No gene is listed for this step.
5) Shikimate <=> Shikimate 3-phosphate. ATP + Shikimate <=> ADP + Shikimate 3-phosphate (R02412, EC 2.7.1.71). Catalysed by shikimate kinase: AC20117_19150.
6) Shikimate 3-phosphate <=> 5-O-(1-Carboxyvinyl)-3-phosphoshikimate. Phosphoenolpyruvate + Shikimate 3-phosphate <=> Orthophosphate + 5-O-(1-Carboxyvinyl)-3-phosphoshikimate (R03460, EC 2.5.1.19). Catalysed by 3-phosphoshikimate 1-carboxyvinyltransferase: AC20117_21880.
7) 5-O-(1-Carboxyvinyl)-3-phosphoshikimate <=> Chorismate. 5-O-(1-Carboxyvinyl)-3-phosphoshikimate <=> Chorismate + Orthophosphate (R01714, EC 4.2.3.5). Catalysed by chorismate synthase: AC20117_19155.

## Tryptophan biosynthesis, chorismate => tryptophan (module M00023, partly present)
1) Chorismate <=> Anthranilate. Chorismate + Ammonia <=> Anthranilate + Pyruvate + H2O (R00985, EC 4.1.3.27). Catalysed by anthranilate synthase component I: AC20117_17890. Alternatively: Chorismate + L-Glutamine <=> Anthranilate + Pyruvate + L-Glutamate (R00986, EC 4.1.3.27). Catalysed by anthranilate synthase component I: AC20117_17890.
2) Anthranilate <=> N-(5-Phospho-D-ribosyl)anthranilate. N-(5-Phospho-D-ribosyl)anthranilate + Diphosphate <=> Anthranilate + 5-Phospho-alpha-D-ribose 1-diphosphate (R01073, EC 2.4.2.18). Catalysed by anthranilate phosphoribosyltransferase: AC20117_18860.
3) N-(5-Phospho-D-ribosyl)anthranilate <=> 1-(2-Carboxyphenylamino)-1-deoxy-D-ribulose 5-phosphate (R03509, EC 5.3.1.24). Catalysed by phosphoribosyl isomerase A: AC20117_16855.
4) 1-(2-Carboxyphenylamino)-1-deoxy-D-ribulose 5-phosphate <=> Indoleglycerol phosphate. 1-(2-Carboxyphenylamino)-1-deoxy-D-ribulose 5-phosphate <=> Indoleglycerol phosphate + CO2 + H2O (R03508, EC 4.1.1.48). Catalysed by indole-3-glycerol phosphate synthase: AC20117_17905.
5) Indoleglycerol phosphate <=> L-Tryptophan. L-Serine + Indoleglycerol phosphate <=> L-Tryptophan + D-Glyceraldehyde 3-phosphate + H2O (R02722, EC 4.2.1.20). Catalysed by tryptophan synthase alpha chain: AC20117_17915; tryptophan synthase beta chain: AC20117_17910.

## De novo pyrimidine biosynthesis, glutamine (+ PRPP) => UMP (module M00051, partly present)
1) L-Glutamine <=> Carbamoyl phosphate. 2 ATP + L-Glutamine + HCO3- + H2O <=> 2 ADP + Orthophosphate + L-Glutamate + Carbamoyl phosphate (R00575, EC 6.3.5.5). Catalysed by carbamoyl-phosphate synthase large subunit: AC20117_19105; carbamoyl-phosphate synthase small subunit: AC20117_19110.
2) Carbamoyl phosphate <=> N-Carbamoyl-L-aspartate. Carbamoyl phosphate + L-Aspartate <=> Orthophosphate + N-Carbamoyl-L-aspartate (R01397, EC 2.1.3.2). Catalysed by aspartate carbamoyltransferase catalytic subunit: AC20117_19125.
3) N-Carbamoyl-L-aspartate <=> (S)-Dihydroorotate. (S)-Dihydroorotate + H2O <=> N-Carbamoyl-L-aspartate (R01993, EC 3.5.2.3). Catalysed by dihydroorotase: AC20117_19120.
4) (S)-Dihydroorotate <=> Orotate. (S)-Dihydroorotate + Quinone <=> Orotate + Hydroquinone (R01868, EC 1.3.5.2). Catalysed by dihydroorotate dehydrogenase: AC20117_18920.
5) Orotate + 5-Phospho-alpha-D-ribose 1-diphosphate <=> Orotidine 5'-phosphate. Orotidine 5'-phosphate + Diphosphate <=> Orotate + 5-Phospho-alpha-D-ribose 1-diphosphate (R01870, EC 2.4.2.10). Catalysed by orotate phosphoribosyltransferase: AC20117_08270.
6) Orotidine 5'-phosphate <=> UMP. Orotidine 5'-phosphate <=> UMP + CO2 (R00965, EC 4.1.1.23). Catalysed by orotidine-5'-phosphate decarboxylase: AC20117_19100.

## Xylene degradation, xylene => methylbenzoate (module M00537, partly present)
1) p-Xylene <=> 4-Methylbenzyl alcohol. Reaction R05288. No gene is listed for this step.
2) 4-Methylbenzyl alcohol <=> p-Tolualdehyde. 4-Methylbenzyl alcohol + NAD+ <=> p-Tolualdehyde + NADH + H+ (R05282, EC 1.1.1.90). Catalysed by aryl-alcohol dehydrogenase: AC20117_13010.
3) p-Tolualdehyde <=> Toluate. p-Tolualdehyde + NADP+ + H2O <=> Toluate + NADPH + H+ (R05289, EC 1.2.1.28). Catalysed by benzaldehyde dehydrogenase (NAD): AC20117_09240.
4) New starting compound: o-Xylene <=> 2-Methylbenzyl alcohol. Reaction R05442. No gene is listed for this step.
5) 2-Methylbenzyl alcohol <=> 2-Methylbenzaldehyde. 2-Methylbenzyl alcohol + NAD+ <=> 2-Methylbenzaldehyde + NADH + H+ (R05348, EC 1.1.1.90). Catalysed by aryl-alcohol dehydrogenase: AC20117_13010.
6) 2-Methylbenzaldehyde <=> o-Toluate. 2-Methylbenzaldehyde + NADP+ + H2O <=> o-Toluate + NADPH + H+ (R05663, EC 1.2.1.28). Catalysed by benzaldehyde dehydrogenase (NAD): AC20117_09240.
7) New starting compound: m-Xylene <=> 3-Methylbenzyl alcohol. Reaction R05443. No gene is listed for this step.
8) 3-Methylbenzyl alcohol <=> 3-Methylbenzaldehyde. 3-Methylbenzyl alcohol + NAD+ <=> 3-Methylbenzaldehyde + NADH + H+ (R05347, EC 1.1.1.90). Catalysed by aryl-alcohol dehydrogenase: AC20117_13010.
9) 3-Methylbenzaldehyde <=> m-Methylbenzoate. 3-Methylbenzaldehyde + NADP+ + H2O <=> m-Methylbenzoate + NADPH + H+ (R05664, EC 1.2.1.28). Catalysed by benzaldehyde dehydrogenase (NAD): AC20117_09240.

## Thiamine biosynthesis, prokaryotes, AIR (+ DXP/glycine) => TMP/TPP (module M00895, partly present)
1) Sulfur-carrier protein <=> Adenylyl-[sulfur-carrier protein]. Reaction R07459. No gene is listed for this step.
2) Adenylyl-[sulfur-carrier protein] <=> Thiocarboxy-[sulfur-carrier protein]. Reaction R07461. No gene is listed for this step.
3) New starting compound: Glycine <=> Iminoglycine. Glycine + Oxygen <=> Iminoglycine + Hydrogen peroxide (R07463, EC 1.4.3.19). Catalysed by glycine oxidase: AC20117_00570.
4) 1-Deoxy-D-xylulose 5-phosphate + Iminoglycine + Thiocarboxy-[sulfur-carrier protein] <=> 2-[(2R,5Z)-2-Carboxy-4-methylthiazol-5(2H)-ylidene]ethyl phosphate. 1-Deoxy-D-xylulose 5-phosphate + Iminoglycine + Thiocarboxy-[sulfur-carrier protein] <=> 2-[(2R,5Z)-2-Carboxy-4-methylthiazol-5(2H)-ylidene]ethyl phosphate + Sulfur-carrier protein + 2 H2O (R10247, EC 2.8.1.10). Catalysed by thiazole synthase: AC20117_00560.
5) 2-[(2R,5Z)-2-Carboxy-4-methylthiazol-5(2H)-ylidene]ethyl phosphate <=> 2-(2-Carboxy-4-methylthiazol-5-yl)ethyl phosphate. Reaction R09977. No gene is listed for this step.
6) New starting compound: Aminoimidazole ribotide <=> 4-Amino-2-methyl-5-(phosphooxymethyl)pyrimidine. Aminoimidazole ribotide + S-Adenosyl-L-methionine <=> 4-Amino-2-methyl-5-(phosphooxymethyl)pyrimidine + 5'-Deoxyadenosine + L-Methionine + Formate + CO (R03472, EC 4.1.99.17). Catalysed by phosphomethylpyrimidine synthase: AC20117_22275.
7) 4-Amino-2-methyl-5-(phosphooxymethyl)pyrimidine <=> 4-Amino-5-hydroxymethyl-2-methylpyrimidine diphosphate. ATP + 4-Amino-2-methyl-5-(phosphooxymethyl)pyrimidine <=> ADP + 4-Amino-5-hydroxymethyl-2-methylpyrimidine diphosphate (R04509, EC 2.7.4.7). Catalysed by hydroxymethylpyrimidine/phosphomethylpyrimidine kinase: AC20117_19560.
8) 4-Amino-5-hydroxymethyl-2-methylpyrimidine diphosphate + 2-(2-Carboxy-4-methylthiazol-5-yl)ethyl phosphate <=> Thiamin monophosphate. 4-Amino-5-hydroxymethyl-2-methylpyrimidine diphosphate + 2-(2-Carboxy-4-methylthiazol-5-yl)ethyl phosphate <=> Thiamin monophosphate + Diphosphate + CO2 (R10712, EC 2.5.1.3). Catalysed by thiamine-phosphate pyrophosphorylase: AC20117_00575.
9) Thiamin monophosphate <=> Thiamin diphosphate. ATP + Thiamin monophosphate <=> ADP + Thiamin diphosphate (R00617, EC 2.7.4.16). Catalysed by thiamine-monophosphate kinase: AC20117_20285.

## Purine degradation, xanthine => urea (module M00546, partly present)
1) Xanthine <=> Urate. Reaction R02103 (AC20117_22975, AC20117_05480, AC20117_05485), as in step 7 of module M00958.
2) Urate <=> 5-Hydroxyisourate. Urate + Oxygen + H2O <=> 5-Hydroxyisourate + Hydrogen peroxide (R02106, EC 1.7.3.3). Catalysed by urate oxidase: AC20117_05940.
3) 5-Hydroxyisourate <=> 5-Hydroxy-2-oxo-4-ureido-2,5-dihydro-1H-imidazole-5-carboxylate. 5-Hydroxyisourate + H2O <=> 5-Hydroxy-2-oxo-4-ureido-2,5-dihydro-1H-imidazole-5-carboxylate (R06601, EC 3.5.2.17). Catalysed by 5-hydroxyisourate hydrolase: AC20117_05945.
4) 5-Hydroxy-2-oxo-4-ureido-2,5-dihydro-1H-imidazole-5-carboxylate <=> (S)-Allantoin. 5-Hydroxy-2-oxo-4-ureido-2,5-dihydro-1H-imidazole-5-carboxylate <=> (S)-Allantoin + CO2 (R06604, EC 4.1.1.97). Catalysed by 2-oxo-4-hydroxy-4-carboxy-5-ureidoimidazoline decarboxylase: AC20117_05950.
5) (S)-Allantoin <=> Allantoate. (S)-Allantoin + H2O <=> Allantoate (R02425, EC 3.5.2.5). Catalysed by allantoinase: AC20117_05765, AC20117_11980.
6) Allantoate <=> Urea. Reaction R02422. No gene is listed for this step.

## Trehalose biosynthesis, D-glucose-1P => trehalose (module M00565, partly present)
1) D-Glucose 1-phosphate <=> ADP-glucose. ATP + D-Glucose 1-phosphate <=> Diphosphate + ADP-glucose (R00948, EC 2.7.7.27). Catalysed by glucose-1-phosphate adenylyltransferase: AC20117_18440.
2) ADP-glucose <=> Amylose. Reaction R02421. No gene is listed for this step.
3) Amylose <=> Starch (R02110, EC 2.4.1.18). Catalysed by 1,4-alpha-glucan branching enzyme: AC20117_10420.
4) Starch <=> Maltodextrin. Starch + n H2O <=> (n+1) Maltodextrin (R11261, EC 3.2.1.68). Catalysed by isoamylase: AC20117_01205.
5) Maltodextrin <=> 1-alpha-D-[(1->4)-alpha-D-Glucosyl](n-1)-alpha-D-glucopyranoside (R01824, EC 5.4.99.15). Catalysed by (1->4)-alpha-D-glucan 1-alpha-D-glucosylmutase: AC20117_01200.
6) 1-alpha-D-[(1->4)-alpha-D-Glucosyl](n-1)-alpha-D-glucopyranoside <=> alpha,alpha-Trehalose. 1-alpha-D-[(1->4)-alpha-D-Glucosyl](n-1)-alpha-D-glucopyranoside + H2O <=> alpha,alpha-Trehalose + Maltodextrin (R11256, EC 3.2.1.141). Catalysed by maltooligosyltrehalose trehalohydrolase: AC20117_01195.

## NAD biosynthesis, tryptophan => quinolinate => NAD (module M00912, partly present)
1) L-Tryptophan <=> L-Formylkynurenine. L-Tryptophan + Oxygen <=> L-Formylkynurenine (R00678, EC 1.13.11.11). Catalysed by tryptophan 2,3-dioxygenase: AC20117_03010.
2) L-Formylkynurenine <=> L-Kynurenine. Reaction R01959. No gene is listed for this step.
3) L-Kynurenine <=> 3-Hydroxy-L-kynurenine. Reaction R01960. No gene is listed for this step.
4) 3-Hydroxy-L-kynurenine <=> 3-Hydroxyanthranilate. 3-Hydroxy-L-kynurenine + H2O <=> 3-Hydroxyanthranilate + L-Alanine (R02668, EC 3.7.1.3). Catalysed by kynureninase: AC20117_18475.
5) 3-Hydroxyanthranilate <=> 2-Amino-3-carboxymuconate semialdehyde. Reaction R02665. No gene is listed for this step.
6) 2-Amino-3-carboxymuconate semialdehyde <=> Quinolinate. Quinolinate + H2O <=> 2-Amino-3-carboxymuconate semialdehyde (R04293). Non-enzymatic.
7) Quinolinate <=> Nicotinate D-ribonucleotide. Reaction R03348 (AC20117_21360), as in step 3 of module M00115.
8) Nicotinate D-ribonucleotide <=> Deamino-NAD+. Reaction R03005 (AC20117_19525), as in step 4 of module M00115.
9) Deamino-NAD+ <=> NAD+. Reaction R00189 (AC20117_08225), as in step 5 of module M00115.

## Pyrimidine degradation, uracil => beta-alanine, thymine => 3-aminoisobutanoate (module M00046, partly present)
1) Uracil <=> 5,6-Dihydrouracil. Reaction R00978 or R00977. No gene is listed for this step.
2) 5,6-Dihydrouracil <=> 3-Ureidopropionate. 5,6-Dihydrouracil + H2O <=> 3-Ureidopropionate (R02269, EC 3.5.2.2). Catalysed by dihydropyrimidinase: AC20117_06815, AC20117_08895, AC20117_12480.
3) 3-Ureidopropionate <=> beta-Alanine. 3-Ureidopropionate + H2O <=> beta-Alanine + CO2 + Ammonia (R00905, EC 3.5.1.6). Catalysed by beta-ureidopropionase: AC20117_12475; beta-ureidopropionase / N-carbamoyl-L-amino-acid hydrolase: AC20117_08795, AC20117_08880, AC20117_08905, AC20117_12110, AC20117_16255.
4) New starting compound: Thymine <=> (R)-5,6-Dihydrothymine. Reaction R01415 or R11026. No gene is listed for this step.
5) (R)-5,6-Dihydrothymine <=> (R)-3-Ureidoisobutyrate. (R)-5,6-Dihydrothymine + H2O <=> (R)-3-Ureidoisobutyrate (R03055, EC 3.5.2.2). Catalysed by dihydropyrimidinase: AC20117_06815, AC20117_08895, AC20117_12480.
6) (R)-3-Ureidoisobutyrate <=> (R)-3-Amino-2-methylpropanoate. (R)-3-Ureidoisobutyrate + H2O <=> (R)-3-Amino-2-methylpropanoate + CO2 + Ammonia (R04666, EC 3.5.1.6). Catalysed by beta-ureidopropionase: AC20117_12475; beta-ureidopropionase / N-carbamoyl-L-amino-acid hydrolase: AC20117_08795, AC20117_08880, AC20117_08905, AC20117_12110, AC20117_16255.

## ADP-LDmanHep biosynthesis, sedoheptulose-7P => ADP-LDmanHep (module M00064, partly present)
1) Sedoheptulose 7-phosphate <=> D-glycero-beta-D-manno-Heptose 7-phosphate (R05645, EC 5.3.1.28). Catalysed by D-sedoheptulose 7-phosphate isomerase: AC20117_03435.
2) D-glycero-beta-D-manno-Heptose 7-phosphate <=> D-glycero-beta-D-manno-Heptose 1,7-bisphosphate. ATP + D-glycero-beta-D-manno-Heptose 7-phosphate <=> ADP + D-glycero-beta-D-manno-Heptose 1,7-bisphosphate (R05646, EC 2.7.1.167). Catalysed by D-beta-D-heptose 7-phosphate kinase / D-beta-D-heptose 1-phosphate adenosyltransferase: AC20117_03410, AC20117_03430.
3) D-glycero-beta-D-manno-Heptose 1,7-bisphosphate <=> D-glycero-beta-D-manno-Heptose 1-phosphate. D-glycero-beta-D-manno-Heptose 1,7-bisphosphate + H2O <=> D-glycero-beta-D-manno-Heptose 1-phosphate + Orthophosphate (R05647, EC 3.1.3.82). Catalysed by D-glycero-D-manno-heptose 1,7-bisphosphate phosphatase: AC20117_03455.
4) D-glycero-beta-D-manno-Heptose 1-phosphate <=> ADP-D-glycero-beta-D-manno-heptose. ATP + D-glycero-beta-D-manno-Heptose 1-phosphate <=> Diphosphate + ADP-D-glycero-beta-D-manno-heptose (R05644, EC 2.7.7.70). Catalysed by D-beta-D-heptose 7-phosphate kinase / D-beta-D-heptose 1-phosphate adenosyltransferase: AC20117_03410, AC20117_03430.
5) ADP-D-glycero-beta-D-manno-heptose <=> ADP-L-glycero-beta-D-manno-heptose. Reaction R05176. No gene is listed for this step.

## Fatty acid biosynthesis, initiation (module M00082, partly present)
1) Acetyl-CoA <=> Malonyl-CoA. ATP + Acetyl-CoA + HCO3- <=> ADP + Orthophosphate + Malonyl-CoA (R00742, EC 6.4.1.2). Catalysed by acetyl-CoA/propionyl-CoA/long-chain acyl-CoA carboxylase, biotin carboxylase, biotin carboxyl carrier protein: AC20117_06515, AC20117_16000.
2) Malonyl-CoA <=> Malonyl-[acyl-carrier protein]. Malonyl-CoA + Acyl-carrier protein <=> CoA + Malonyl-[acyl-carrier protein] (R01626, EC 2.3.1.39). Catalysed by [acyl-carrier-protein] S-malonyltransferase: AC20117_19985.
3) From the substrate of step 1: Acetyl-CoA <=> Acetyl-[acyl-carrier protein]. Reaction R01624. No gene is listed for this step.
4) Acetyl-[acyl-carrier protein] + Malonyl-[acyl-carrier protein] <=> Acetoacetyl-[acp]. Acetyl-[acyl-carrier protein] + Malonyl-[acyl-carrier protein] <=> Acetoacetyl-[acp] + CO2 + Acyl-carrier protein (R04355, EC 2.3.1.179). Catalysed by 3-oxoacyl-[acyl-carrier-protein] synthase II: AC20117_20000.
Alternative to steps 3-4: Acetyl-CoA + Malonyl-[acyl-carrier protein] <=> Acetoacetyl-[acp]. Acetyl-CoA + Malonyl-[acyl-carrier protein] <=> Acetoacetyl-[acp] + CoA + CO2 (R10707, EC 2.3.1.180). Catalysed by 3-oxoacyl-[acyl-carrier-protein] synthase III: AC20117_19990.

## Molybdenum cofactor biosynthesis, GTP => molybdenum cofactor (module M00880, partly present)
1) GTP <=> (8S)-3',8-Cyclo-7,8-dihydroguanosine 5'-triphosphate. GTP + S-Adenosyl-L-methionine + Reduced acceptor <=> (8S)-3',8-Cyclo-7,8-dihydroguanosine 5'-triphosphate + 5'-Deoxyadenosine + L-Methionine + Acceptor (R09394, EC 4.1.99.22). Catalysed by GTP 3',8-cyclase: AC20117_16685, AC20117_22920.
2) (8S)-3',8-Cyclo-7,8-dihydroguanosine 5'-triphosphate <=> Precursor Z. (8S)-3',8-Cyclo-7,8-dihydroguanosine 5'-triphosphate + H2O <=> Precursor Z + Diphosphate (R11372, EC 4.6.1.17). Catalysed by cyclic pyranopterin monophosphate synthase: AC20117_16720.
3) Precursor Z <=> Molybdopterin. Precursor Z + 2 Thiocarboxy-[sulfur-carrier protein] <=> Molybdopterin + 2 Sulfur-carrier protein (R09395, EC 2.8.1.12). Catalysed by molybdopterin synthase catalytic subunit: AC20117_16730, AC20117_22915.
4) Molybdopterin <=> Adenylated molybdopterin. Reaction R09726. No gene is listed for this step.
5) Adenylated molybdopterin <=> Molybdoenzyme molybdenum cofactor. Adenylated molybdopterin + Molybdate <=> Molybdoenzyme molybdenum cofactor + AMP + H2O (R09735, EC 2.10.1.1). Catalysed by molybdopterin molybdotransferase: AC20117_10830, AC20117_16715.

## Phenylalanine biosynthesis, chorismate => phenylpyruvate => phenylalanine (module M00024, partly present)
1) Chorismate <=> Prephenate (R01715, EC 5.4.99.5). Catalysed by chorismate mutase: AC20117_00335.
2) Prephenate <=> Phenylpyruvate. Prephenate <=> Phenylpyruvate + H2O + CO2 (R01373, EC 4.2.1.51, 4.2.1.91). Catalysed by cyclohexadienyl dehydratase: AC20117_03345; prephenate dehydratase: AC20117_03700, AC20117_07695.
3) Phenylpyruvate <=> L-Phenylalanine. L-Phenylalanine + 2-Oxoglutarate <=> Phenylpyruvate + L-Glutamate (R00694, EC 2.6.1.1, 2.6.1.9). Catalysed by aspartate aminotransferase: AC20117_01730; histidinol-phosphate aminotransferase: AC20117_05335, AC20117_16840; aspartate aminotransferase: AC20117_12205.

## Tyrosine biosynthesis, chorismate => HPP => tyrosine (module M00025, partly present)
1) Chorismate <=> Prephenate. Reaction R01715 (AC20117_00335), as in step 1 of module M00024.
2) Prephenate <=> 3-(4-Hydroxyphenyl)pyruvate. Prephenate + NAD+ <=> 3-(4-Hydroxyphenyl)pyruvate + CO2 + NADH + H+ (R01728, EC 1.3.1.12). Catalysed by prephenate dehydrogenase: AC20117_17140.
3) 3-(4-Hydroxyphenyl)pyruvate <=> L-Tyrosine. L-Tyrosine + 2-Oxoglutarate <=> 3-(4-Hydroxyphenyl)pyruvate + L-Glutamate (R00734, EC 2.6.1.1, 2.6.1.9). Catalysed by aspartate aminotransferase: AC20117_01730; histidinol-phosphate aminotransferase: AC20117_05335, AC20117_16840; aspartate aminotransferase: AC20117_12205.

## GABA (gamma-Aminobutyrate) shunt (module M00027, partly present)
1) L-Glutamate <=> 4-Aminobutanoate. Reaction R00261. No gene is listed for this step.
2) 4-Aminobutanoate <=> Succinate semialdehyde. 4-Aminobutanoate + 2-Oxoglutarate <=> Succinate semialdehyde + L-Glutamate (R01648, EC 2.6.1.19). Catalysed by 4-aminobutyrate aminotransferase: AC20117_04230, AC20117_06685; 4-aminobutyrate aminotransferase / (S)-3-amino-2-methylpropionate transaminase / 5-aminovalerate transaminase: AC20117_02145, AC20117_12315.
3) Succinate semialdehyde <=> Succinate. Succinate semialdehyde + NAD+ + H2O <=> Succinate + NADH + H+ (R00713, EC 1.2.1.16). Catalysed by succinate-semialdehyde dehydrogenase / glutarate-semialdehyde dehydrogenase: AC20117_03800, AC20117_04240, AC20117_04420, AC20117_06695, AC20117_12390, AC20117_14090. Alternatively: Succinate semialdehyde + NADP+ + H2O <=> Succinate + NADPH + H+ (R00714, EC 1.2.1.16, 1.2.1.79). Catalysed by succinate-semialdehyde dehydrogenase / glutarate-semialdehyde dehydrogenase: AC20117_03800, AC20117_04240, AC20117_04420, AC20117_06695, AC20117_12390, AC20117_14090.

## Methionine degradation (module M00035, partly present)
1) L-Methionine <=> S-Adenosyl-L-methionine. Orthophosphate + Diphosphate + S-Adenosyl-L-methionine <=> ATP + L-Methionine + H2O (R00177, EC 2.5.1.6). Catalysed by S-adenosylmethionine synthetase: AC20117_19075.
2) S-Adenosyl-L-methionine <=> S-Adenosyl-L-homocysteine. Reaction R04858. No gene is listed for this step.
3) S-Adenosyl-L-homocysteine <=> L-Homocysteine. S-Adenosyl-L-homocysteine + H2O <=> Adenosine + L-Homocysteine (R00192, EC 3.13.2.1). Catalysed by adenosylhomocysteinase: AC20117_14050.
4) L-Serine + L-Homocysteine <=> L-Cystathionine. L-Serine + L-Homocysteine <=> L-Cystathionine + H2O (R01290, EC 4.2.1.22). Catalysed by cystathionine beta-synthase: AC20117_01955.

## Histidine degradation, histidine => N-formiminoglutamate => glutamate (module M00045, partly present)
1) L-Histidine <=> Urocanate. L-Histidine <=> Urocanate + Ammonia (R01168, EC 4.3.1.3). Catalysed by histidine ammonia-lyase: AC20117_16235.
2) Urocanate <=> 4-Imidazolone-5-propanoate. 4-Imidazolone-5-propanoate <=> Urocanate + H2O (R02914, EC 4.2.1.49). Catalysed by urocanate hydratase: AC20117_16250.
3) 4-Imidazolone-5-propanoate <=> N-Formimino-L-glutamate. 4-Imidazolone-5-propanoate + H2O <=> N-Formimino-L-glutamate (R02288, EC 3.5.2.7). Catalysed by imidazolonepropionase: AC20117_16265.
4) N-Formimino-L-glutamate <=> N-Formyl-L-glutamate. Reaction R02286. No gene is listed for this step.
5) N-Formyl-L-glutamate <=> L-Glutamate. Reaction R00525. No gene is listed for this step.

## Assimilatory sulfate reduction, sulfate => H2S (module M00176, partly present)
1) Sulfate <=> Adenylyl sulfate. ATP + Sulfate <=> Diphosphate + Adenylyl sulfate (R00529, EC 2.7.7.4). Catalysed by sulfate adenylyltransferase subunit 1: AC20117_02190; sulfate adenylyltransferase subunit 2: AC20117_02195.
2) Adenylyl sulfate <=> 3'-Phosphoadenylyl sulfate. Reaction R00509. No gene is listed for this step.
3) 3'-Phosphoadenylyl sulfate <=> Sulfite. Thioredoxin + 3'-Phosphoadenylyl sulfate <=> Thioredoxin disulfide + Sulfite + Adenosine 3',5'-bisphosphate (R02021, EC 1.8.4.8). Catalysed by phosphoadenosine phosphosulfate reductase: AC20117_02200.
4) Sulfite <=> Hydrogen sulfide. Hydrogen sulfide + 6 Oxidized ferredoxin + 3 H2O <=> Sulfite + 6 Reduced ferredoxin + 6 H+ (R00859, EC 1.8.7.1). Catalysed by sulfite reductase (ferredoxin): AC20117_02205.

## Isoleucine biosynthesis, pyruvate => 2-oxobutanoate (module M00535, partly present)
1) Pyruvate <=> (R)-2-Methylmalate. Reaction R07399. No gene is listed for this step.
2) (R)-2-Methylmalate <=> 2-Methylmaleate. (R)-2-Methylmalate <=> 2-Methylmaleate + H2O (R03896, EC 4.2.1.35). Catalysed by 3-isopropylmalate/(R)-2-methylmalate dehydratase large subunit: AC20117_20275, AC20117_22645; 3-isopropylmalate/(R)-2-methylmalate dehydratase small subunit: AC20117_20270, AC20117_22640.
3) 2-Methylmaleate <=> D-erythro-3-Methylmalate. 2-Methylmaleate + H2O <=> D-erythro-3-Methylmalate (R03898, EC 4.2.1.35). Catalysed by 3-isopropylmalate/(R)-2-methylmalate dehydratase large subunit: AC20117_20275, AC20117_22645; 3-isopropylmalate/(R)-2-methylmalate dehydratase small subunit: AC20117_20270, AC20117_22640.
4) D-erythro-3-Methylmalate <=> 2-Oxobutanoate. 2-Oxobutanoate + CO2 + NADH + H+ <=> D-erythro-3-Methylmalate + NAD+ (R00994, EC 1.1.1.85). Catalysed by 3-isopropylmalate dehydrogenase: AC20117_04825, AC20117_12175, AC20117_20350, AC20117_22650.

## Dissimilatory nitrate reduction, nitrate => ammonia (module M00530, partly present)
1) Nitrate <=> Nitrite. Nitrite + Acceptor + H2O <=> Nitrate + Reduced acceptor (R00798, EC 1.7.99.-). Catalysed by assimilatory nitrate reductase electron transfer subunit: AC20117_05355; nitrate reductase / nitrite oxidoreductase, alpha subunit: AC20117_07135; assimilatory nitrate reductase catalytic subunit: AC20117_05350; nitrate reductase gamma subunit: AC20117_07120. Alternatively: Nitrate + Hydroquinone <=> Nitrite + Quinone + H2O (R09497, EC 1.7.5.1). Catalysed by nitrate reductase / nitrite oxidoreductase, alpha subunit: AC20117_07135; nitrate reductase gamma subunit: AC20117_07120.
2) Nitrite <=> Ammonia. Ammonia + 3 NAD+ + 2 H2O <=> Nitrite + 3 NADH + 3 H+ (R00787, EC 1.7.1.15). Catalysed by nitrite reductase (NADH) large subunit: AC20117_15925; nitrite reductase (NADH) small subunit: AC20117_15930.

## Catechol ortho-cleavage, catechol => 3-oxoadipate (module M00568, partly present)
1) Catechol <=> cis,cis-Muconate. Catechol + Oxygen <=> cis,cis-Muconate (R00817, EC 1.13.11.1). Catalysed by catechol 1,2-dioxygenase: AC20117_04965, AC20117_12965.
2) cis,cis-Muconate <=> (S)-5-Oxo-2,5-dihydrofuran-2-acetate. Reaction R06989. No gene is listed for this step.
3) (S)-5-Oxo-2,5-dihydrofuran-2-acetate <=> 2-Oxo-2,3-dihydrofuran-5-acetate (R06990, EC 5.3.3.4). Catalysed by muconolactone D-isomerase: AC20117_04995.
4) 2-Oxo-2,3-dihydrofuran-5-acetate <=> 3-Oxoadipate. 2-Oxo-2,3-dihydrofuran-5-acetate + H2O <=> 3-Oxoadipate (R02991, EC 3.1.1.24). Catalysed by 3-oxoadipate enol-lactonase: AC20117_01635.

## Thiamine salvage pathway, HMP/HET => TMP (module M00899, partly present)
1) 5-(2-Hydroxyethyl)-4-methylthiazole <=> 4-Methyl-5-(2-phosphooxyethyl)thiazole. Reaction R04448. No gene is listed for this step.
2) New starting compound: 4-Amino-5-hydroxymethyl-2-methylpyrimidine <=> 4-Amino-2-methyl-5-(phosphooxymethyl)pyrimidine. ATP + 4-Amino-5-hydroxymethyl-2-methylpyrimidine <=> ADP + 4-Amino-2-methyl-5-(phosphooxymethyl)pyrimidine (R03471, EC 2.7.1.49). Catalysed by hydroxymethylpyrimidine/phosphomethylpyrimidine kinase: AC20117_19560.
3) 4-Amino-2-methyl-5-(phosphooxymethyl)pyrimidine <=> 4-Amino-5-hydroxymethyl-2-methylpyrimidine diphosphate. Reaction R04509 (AC20117_19560), as in step 7 of module M00895.
4) 4-Amino-5-hydroxymethyl-2-methylpyrimidine diphosphate + 4-Methyl-5-(2-phosphooxyethyl)thiazole <=> Thiamin monophosphate. 4-Amino-5-hydroxymethyl-2-methylpyrimidine diphosphate + 4-Methyl-5-(2-phosphooxyethyl)thiazole <=> Diphosphate + Thiamin monophosphate (R03223, EC 2.5.1.3). Catalysed by thiamine-phosphate pyrophosphorylase: AC20117_00575.

## Toluene degradation, toluene => benzoate (module M00538, partly present)
1) Toluene <=> Benzyl alcohol. Reaction R02550. No gene is listed for this step.
2) Benzyl alcohol <=> Benzaldehyde. Benzyl alcohol + NAD+ <=> Benzaldehyde + NADH + H+ (R01763, EC 1.1.1.90). Catalysed by aryl-alcohol dehydrogenase: AC20117_13010.
3) Benzaldehyde <=> Benzoate. Benzaldehyde + NAD+ + H2O <=> Benzoate + NADH + H+ (R01419, EC 1.2.1.28). Catalysed by benzaldehyde dehydrogenase (NAD): AC20117_09240.

## Phosphate acetyltransferase-acetate kinase pathway, acetyl-CoA => acetate (module M00579, partly present)
1) Acetyl-CoA <=> Acetyl phosphate. Acetyl-CoA + Orthophosphate <=> CoA + Acetyl phosphate (R00230, EC 2.3.1.8). Catalysed by phosphotransacetylase: AC20117_08675.
2) Acetyl phosphate <=> Acetate. ATP + Acetate <=> ADP + Acetyl phosphate (R00315, EC 2.7.2.1). Catalysed by acetate kinase: AC20117_08085.

## GDP-DDmanHep biosynthesis, sedoheptulose-7P => GDP-DDmanHep (module M01028, partly present)
1) Sedoheptulose 7-phosphate <=> D-glycero-alpha-D-manno-Heptose 7-phosphate (R09769, EC 5.3.1.28). Catalysed by D-sedoheptulose 7-phosphate isomerase: AC20117_03435.
2) D-glycero-alpha-D-manno-Heptose 7-phosphate <=> D-glycero-alpha-D-manno-Heptose 1,7-bisphosphate. Reaction R09770. No gene is listed for this step.
3) D-glycero-alpha-D-manno-Heptose 1,7-bisphosphate <=> D-glycero-alpha-D-manno-Heptose 1-phosphate. D-glycero-alpha-D-manno-Heptose 1,7-bisphosphate + H2O <=> D-glycero-alpha-D-manno-Heptose 1-phosphate + Orthophosphate (R09771, EC 3.1.3.83). Catalysed by D-glycero-D-manno-heptose 1,7-bisphosphate phosphatase: AC20117_03455.
4) D-glycero-alpha-D-manno-Heptose 1-phosphate <=> GDP-D-glycero-alpha-D-manno-heptose. Reaction R09772. No gene is listed for this step.

## Further reactions
Acetoacetyl-[acp] <=> (3R)-3-Hydroxybutanoyl-[acyl-carrier protein]. (3R)-3-Hydroxybutanoyl-[acyl-carrier protein] + NADP+ <=> Acetoacetyl-[acp] + NADPH + H+ (R04533, EC 1.1.1.100). Catalysed by 3-oxoacyl-[acyl-carrier protein] reductase: AC20117_12250, AC20117_12935, AC20117_18355, AC20117_18465.
Butyryl-[acp] + Malonyl-[acyl-carrier protein] <=> 3-Oxohexanoyl-[acp]. Butyryl-[acp] + Malonyl-[acyl-carrier protein] <=> 3-Oxohexanoyl-[acp] + CO2 + Acyl-carrier protein (R04952, EC 2.3.1.179). Catalysed by 3-oxoacyl-[acyl-carrier-protein] synthase II: AC20117_20000.
3-Oxohexanoyl-[acp] <=> (3R)-3-Hydroxyhexanoyl-[acyl-carrier protein]. (3R)-3-Hydroxyhexanoyl-[acyl-carrier protein] + NADP+ <=> 3-Oxohexanoyl-[acp] + NADPH + H+ (R04953, EC 1.1.1.100). Catalysed by 3-oxoacyl-[acyl-carrier protein] reductase: AC20117_12250, AC20117_12935, AC20117_18355, AC20117_18465.
Hexanoyl-[acp] + Malonyl-[acyl-carrier protein] <=> 3-Oxooctanoyl-[acp]. Hexanoyl-[acp] + Malonyl-[acyl-carrier protein] <=> 3-Oxooctanoyl-[acp] + CO2 + Acyl-carrier protein (R04957, EC 2.3.1.179). Catalysed by 3-oxoacyl-[acyl-carrier-protein] synthase II: AC20117_20000.
3-Oxooctanoyl-[acp] <=> (3R)-3-Hydroxyoctanoyl-[acyl-carrier protein]. (3R)-3-Hydroxyoctanoyl-[acyl-carrier protein] + NADP+ <=> 3-Oxooctanoyl-[acp] + NADPH + H+ (R04536, EC 1.1.1.100). Catalysed by 3-oxoacyl-[acyl-carrier protein] reductase: AC20117_12250, AC20117_12935, AC20117_18355, AC20117_18465.
Octanoyl-[acp] + Malonyl-[acyl-carrier protein] <=> 3-Oxodecanoyl-[acp]. Octanoyl-[acp] + Malonyl-[acyl-carrier protein] <=> 3-Oxodecanoyl-[acp] + CO2 + Acyl-carrier protein (R04960, EC 2.3.1.179). Catalysed by 3-oxoacyl-[acyl-carrier-protein] synthase II: AC20117_20000.
3-Oxodecanoyl-[acp] <=> (3R)-3-Hydroxydecanoyl-[acyl-carrier protein]. (3R)-3-Hydroxydecanoyl-[acyl-carrier protein] + NADP+ <=> 3-Oxodecanoyl-[acp] + NADPH (R04534, EC 1.1.1.100). Catalysed by 3-oxoacyl-[acyl-carrier protein] reductase: AC20117_12250, AC20117_12935, AC20117_18355, AC20117_18465.
Decanoyl-[acp] + Malonyl-[acyl-carrier protein] <=> 3-Oxododecanoyl-[acp]. Decanoyl-[acp] + Malonyl-[acyl-carrier protein] <=> 3-Oxododecanoyl-[acp] + CO2 + Acyl-carrier protein (R04963, EC 2.3.1.179). Catalysed by 3-oxoacyl-[acyl-carrier-protein] synthase II: AC20117_20000.
3-Oxododecanoyl-[acp] <=> (3R)-3-Hydroxydodecanoyl-[acyl-carrier protein]. (3R)-3-Hydroxydodecanoyl-[acyl-carrier protein] + NADP+ <=> 3-Oxododecanoyl-[acp] + NADPH + H+ (R04964, EC 1.1.1.100). Catalysed by 3-oxoacyl-[acyl-carrier protein] reductase: AC20117_12250, AC20117_12935, AC20117_18355, AC20117_18465.
